Chlorocyclohexane and chlorobenzene degradation in Janthinobacterium sp. (strain Marseille)
Subsystem of Path2Models BMID000000140217, a genome-scale metabolic model of Janthinobacterium sp. (strain Marseille). It holds 7 reactions and 5 genes.
The model assigns no subsystems; reactions are grouped by the KEGG pathway of their KEGG reaction, so a group may be only a fragment of its pathway. Arrows are two-way because the pipeline did not curate directions.

1. 4-carboxymethylenebut-2-en-4-olide lactonohydrolase (MNXR60298_i), EC 3.1.1.45
   H2O + trans-dienelactone ⇌ H(+) + maleylacetate  (intracellular)
   Genes: mma_0324 or MetaCyc_GJ8U_331_MONOMER

2. 4-Carboxymethylenebut-2-en-4-olide lactonohydrolase (MNXR10798_i), EC 3.1.1.45
   H2O + 4-carboxylatomethylenebut-2-en-4-olide ⇌ H(+) + maleylacetate  (intracellular)
   Genes: mma_0324 or MetaCyc_GJ8U_331_MONOMER

3. Chloroacetic acid halidohydrolase (MNXR9912_i), EC 3.8.1.10, 3.8.1.2, 3.8.1.3, 3.8.1.9
   H(+) + glycolate + Cl(-) ⇌ chloroacetate + H2O  (intracellular)
   Genes: mma_2342 or mma_0898 or MetaCyc_GJ8U_917_MONOMER

4. 4-carboxymethylenebut-2-en-4-olide lactonohydrolase (MNXR60296_i), EC 3.1.1.45
   H2O + 2,5-dichloro-trans-dienelactone ⇌ H(+) + 2,5-dichloro-4-oxohex-2-enedioate(2-)  (intracellular)
   Genes: mma_0324

5. R05511 (MNXR16163_i), EC 3.1.1.45
   H2O + cis-2-chloro-4-carboxylatomethylenebut-2-en-1,4-olide ⇌ H(+) + 2-chloromaleylacetate  (intracellular)
   Genes: mma_0324

6. Protoanemonin lactonohydrolase (MNXR41907_i), EC 3.1.1.45
   H2O + protoanemonin ⇌ H(+) + cis-Acetylacrylate  (intracellular)
   Genes: mma_0324

7. 2,3,5-trichlorodienelactone lactonohydrolase (MNXR61046_i), EC 3.1.1.45
   H2O + 2,3,5-Trichlorodienelactone ⇌ H(+) + 2,3,5-trichloromaleylacetic acid  (intracellular)
   Genes: mma_0324